One subsystem of GCA_000018045.1 (dienerlab/2026_strain_course), a genome-scale metabolic model of an organism or community that the file does not name: 3 reactions and 2 genes.

1. ATP:D-Gluconate 6-phosphotransferase, EC 2.7.1.12
   ATP + GLCN -> H+ + ADP + 6-Phospho-D-gluconate  (cytosol)
   Genes: CP000822_1_4033

2. D-Gluconate:NAD+ 5-oxidoreductase, EC 1.1.1.69
   NAD + GLCN <-> H+ + NADH + 5-Dehydrogluconate  (cytosol)
   Genes: CP000822_1_2320

3. D-Gluconate:NADP+ 5-oxidoreductase, EC 1.1.1.69
   NADP + GLCN <-> H+ + NADPH + 5-Dehydrogluconate  (cytosol)
   Genes: CP000822_1_2320

Genes: CP000822_1_4033, CP000822_1_2320

Subsystem: L-idonate degradation